Organism: Saccharomyces cerevisiae S288C
Source: YMDB

Reactions of these enzymes among the pathway's metabolites:
1. PA(12:0/16:1(11Z)) + Hydrogen Ion + Cytidine triphosphate => Pyrophosphate + CDP-DG(12:0/16:1(11Z)); enzyme: Phosphatidate cytidylyltransferase (CDS1), Phosphatidate cytidylyltransferase, mitochondrial (TAM41)
2. CDP-DG(12:0/16:1(11Z)) + Glycerol 3-phosphate => PGP(16:0/16:0) + Hydrogen Ion + Cytidine monophosphate; enzyme: CDP-diacylglycerol--glycerol-3-phosphate 3-phosphatidyltransferase (PGS1)
3. PGP(16:0/16:0) + water => phosphate + PG(16:0/16:0); enzyme: Phosphatidylglycerophosphatase GEP4, mitochondrial (GEP4)
4. PG(16:0/16:0) + CDP-DG(16:1(9Z)/28:0) => Cytidine monophosphate + Hydrogen Ion + CL(12:0/16:1(11Z)/16:1(9Z)/28:0); enzyme: Cardiolipin synthase (CRD1)
5. CL(12:0/16:1(11Z)/16:1(9Z)/28:0) => 1-MLCL(0:0/16:0/16:0/16:0); enzyme: Cld1p (N1P9W4)
6. 2-MLCL(16:0/16:0/16:0/0:0) => CL(12:0/16:1(11Z)/16:1(9Z)/28:0); enzyme: Taz1p (N1NWI7)

Proteins:
Probable 1-acyl-sn-glycerol-3-phosphate acyltransferase (SLC1, YDL052C, P33333); Glycerol-3-phosphate O-acyltransferase 1 (GPT1, YBL011W, P32784); Glycerol-3-phosphate O-acyltransferase 2 (GPT2, YKR067W, P36148); Lysophospholipid acyltransferase (ALE1, YOR175C, Q08548); CDP-diacylglycerol--glycerol-3-phosphate 3-phosphatidyltransferase (PGS1, YCL004W, P25578); Phosphatidate cytidylyltransferase (CDS1, YBR029C, P38221); Cardiolipin synthase (CRD1, YDL142C, Q07560); Lipase 5 (TGL5, YOR081C, Q12043); Lipase 4 (TGL4, YKR089C, P36165); Phosphatidylglycerophosphatase GEP4, mitochondrial (GEP4, YHR100C, P38812); Taz1p (N1NWI7); Cld1p (N1P9W4); Mitochondrial distribution and morphology protein 35 (MDM35, YKL053C-A, O60200); Mitochondrial distribution and morphology protein 10 (MDM10, YAL010C, P18409); Maintenance of mitochondrial morphology protein 1 (MMM1, YLL006W, P41800); Mitochondrial distribution and morphology protein 34 (MDM34, YGL219C, P53083); Phosphatidate cytidylyltransferase, mitochondrial (TAM41, YGR046W, P53230); Protein UPS1, mitochondrial (UPS1, YLR193C, Q05776); Lysophosphatidic acid:oleoyl-CoA acyltransferase 1 (LOA1, YPR139C, Q06508); Mitochondrial distribution and morphology protein 12 (MDM12, YOL009C, Q92328)

Metabolites:
Coenzyme A; Glycerol 3-phosphate; Pyrophosphate; LPA(16:0/0:0); Cytidine triphosphate; Palmityl-CoA; Dihydroxyacetone phosphate; Cytidine monophosphate; NADPH; NADP; hexadec-2-enoyl-CoA; palmitoyl-CoA; hydron; water; phosphate; PA(16:0/16:1(9Z)); CL(12:0/16:1(11Z)/16:1(9Z)/28:0); 1-MLCL(0:0/16:0/16:0/16:0); 2-MLCL(16:0/16:0/16:0/0:0); CDP-DG(12:0/16:1(11Z)); CDP-DG(16:1(9Z)/28:0); PA(12:0/16:1(11Z)); PGP(16:0/16:0); PG(16:0/16:0); Glycerone phosphate

Pathway: Cardiolipin Biosynthesis CL(12:0/16:1(11Z)/16:1(9Z)/28:0) (PW007325)